Glycolysis/gluconeogenesis in Enterococcus faecalis TX0411
Subsystem of AGORA2 Enterococcus faecalis TX0411, a genome-scale metabolic model of Enterococcus faecalis TX0411, version 2.01. It holds 35 reactions and 70 genes.

1. 6-phospho-beta-glucosidase, EC 3.2.1.86
   H2O + Salicin 6-phosphate -> 2-(Hydroxymethyl)phenol + D-Glucose 6-phosphate  (cytosol)
   Genes: WP_002357694.1 or HMPREF9509_RS11235 or WP_002363974.1 or WP_002385409.1 or WP_002355183.1 or WP_002406589.1 or HMPREF9509_RS09405 or HMPREF9509_RS17165 or HMPREF9509_RS07150 or HMPREF9509_RS14670 or HMPREF9509_RS12070 or WP_002388378.1 or HMPREF9509_RS09400
   MetaNetX MNXR68225

2. alpha-D-Glucose 6-phosphate ketol-isomerase, EC 5.3.1.9
   D-Glucose 6-phosphate <-> beta-D-glucose 6-phosphate  (cytosol)
   Genes: WP_002357685.1 or HMPREF9509_RS12095
   MetaNetX MNXR69084

3. beta-D-Glucose 6-phosphate ketol-isomerase, EC 5.3.1.9
   beta-D-glucose 6-phosphate <-> D-Fructose 6-phosphate  (cytosol)
   Genes: WP_002357685.1 or HMPREF9509_RS12095
   MetaNetX MNXR82946

4. Phosphofructokinase, EC 2.7.1.11
   ATP + D-Fructose 6-phosphate -> ADP + D-Fructose 1,6-bisphosphate + H+  (cytosol)
   Genes: 749506.3.276_22.peg
   MetaNetX MNXR102507

5. Fructose-Bisphosphate Aldolase, EC 4.1.2.13
   D-Fructose 1,6-bisphosphate <-> Dihydroxyacetone phosphate + Glyceraldehyde 3-phosphate  (cytosol)
   Genes: 749506.3.1352_5.peg
   Rhea 14732; KEGG R01068; MetaNetX MNXR99459

6. Triose-Phosphate Isomerase, EC 5.3.1.1
   Dihydroxyacetone phosphate <-> Glyceraldehyde 3-phosphate  (cytosol)
   Genes: 749506.3.2657_45.peg or 749506.3.2799_45.peg
   KEGG R01015; MetaNetX MNXR104918

7. Glyceraldehyde-3-Phosphate Dehydrogenase, EC 1.2.1.12, 1.2.1.59
   Glyceraldehyde 3-phosphate + NAD+ + phosphate <-> 3-Phospho-D-glyceroyl phosphate + H+ + NADH  (cytosol)
   Genes: 749506.3.2176_11.peg
   Rhea 10303; KEGG R01061; MetaNetX MNXR100040

8. Diphosphoglyceromutase, EC 5.4.2.4
   3-Phospho-D-glyceroyl phosphate <-> 2,3-bisphosphonato-D-glycerate(5-) + H+  (cytosol)
   Genes: HMPREF9509_RS07795
   MetaNetX MNXR97765

9. Phosphoglycerate Kinase, EC 2.7.2.3
   3-Phospho-D-glycerate + ATP <-> 3-Phospho-D-glyceroyl phosphate + ADP  (cytosol)
   Genes: 749506.3.2798_30.peg
   Rhea 14804; KEGG R01512; MetaNetX MNXR102538

10. Fructose-Bisphosphatase, EC 3.1.3.11
   D-Fructose 1,6-bisphosphate + H2O -> D-Fructose 6-phosphate + phosphate  (cytosol)
   Genes: 749506.3.1679_9.peg
   MetaNetX MNXR99465

11. Glucose-6-Phosphate Isomerase, EC 5.3.1.9
   D-Glucose 6-phosphate <-> D-Fructose 6-phosphate  (cytosol)
   Genes: 749506.3.1594_27.peg
   MetaNetX MNXR102535

12. phosphoglucomutase, EC 5.4.2.2
   beta D-Glucose 1-phosphate <-> beta-D-glucose 6-phosphate  (cytosol)
   Genes: (WP_002355844.1 or HMPREF9509_RS10010 or HMPREF9509_RS15760 or WP_002354875.1) or (WP_002355844.1 or WP_002354875.1 or HMPREF9509_RS15760 or HMPREF9509_RS10010)
   MetaNetX MNXR6562

13. Phosphoglucomutase, EC 5.4.2.2, 5.4.2.5, 5.4.2.8
   D-Glucose 1-phosphate <-> D-Glucose 6-phosphate  (cytosol)
   Genes: (WP_002362190.1 or WP_002384903.1) or (WP_002355844.1 or HMPREF9509_RS10010 or HMPREF9509_RS15760 or WP_002354875.1)
   KEGG R08639; MetaNetX MNXR102548

14. Salicin 6 phosphate glucohydrolase, EC 3.2.1.86
   H2O + Salicin 6-phosphate -> 2-(Hydroxymethyl)phenol + beta-D-glucose 6-phosphate  (cytosol)
   Genes: (HMPREF9509_RS12070 or WP_002388378.1 or HMPREF9509_RS09400 or HMPREF9509_RS17165 or HMPREF9509_RS07150 or HMPREF9509_RS14670 or HMPREF9509_RS09405 or HMPREF9509_RS11235 or WP_002357694.1 or WP_002363974.1 or WP_002385409.1 or WP_002355183.1 or WP_002406589.1) or (HMPREF9509_RS09405 or WP_002363974.1 or WP_002357694.1 or HMPREF9509_RS11235 or WP_002355183.1 or WP_002406589.1 or WP_002385409.1 or HMPREF9509_RS09400 or WP_002388378.1 or HMPREF9509_RS12070 or HMPREF9509_RS14670 or HMPREF9509_RS17165 or HMPREF9509_RS07150)
   MetaNetX MNXR54928

15. Arbutin 6-phosphate glucohydrolase, EC 3.2.1.86
   Arbutin 6-phosphate + H2O -> D-Glucose 6-phosphate + Hydroquinone  (cytosol)
   Genes: HMPREF9509_RS09405 or WP_002363974.1 or WP_002357694.1 or HMPREF9509_RS11235 or WP_002406589.1 or WP_002355183.1 or WP_002385409.1 or HMPREF9509_RS09400 or WP_002388378.1 or HMPREF9509_RS12070 or HMPREF9509_RS14670 or HMPREF9509_RS07150 or HMPREF9509_RS17165
   MetaNetX MNXR80352

16. Arbutin 6-phosphate glucohydrolase, EC 3.2.1.86
   Arbutin 6-phosphate + H2O -> beta-D-glucose 6-phosphate + Hydroquinone  (cytosol)
   Genes: (HMPREF9509_RS09405 or WP_002385409.1 or WP_002406589.1 or WP_002355183.1 or WP_002357694.1 or HMPREF9509_RS11235 or WP_002363974.1 or HMPREF9509_RS12070 or WP_002388378.1 or HMPREF9509_RS09400 or HMPREF9509_RS17165 or HMPREF9509_RS07150 or HMPREF9509_RS14670) or (HMPREF9509_RS14670 or HMPREF9509_RS17165 or HMPREF9509_RS07150 or WP_002388378.1 or HMPREF9509_RS12070 or HMPREF9509_RS09400 or WP_002355183.1 or WP_002406589.1 or WP_002385409.1 or WP_002363974.1 or HMPREF9509_RS11235 or WP_002357694.1 or HMPREF9509_RS09405)
   MetaNetX MNXR79708

17. alpha-D-Hexose 1-phosphate 1,6-phosphomutase
   alpha-D-Hexose 1-phosphate <-> alpha-D-Hexose 6-phosphate  (cytosol)
   Genes: HMPREF9509_RS10010 or WP_002354875.1 or HMPREF9509_RS15760 or WP_002355844.1

18. alcohol dehydrogenase (ethanol), EC 1.1.1.1, 1.1.1.71
   Ethanol + NAD+ <-> Acetaldehyde + H+ + NADH  (cytosol)
   Genes: (HMPREF9509_RS14535 or HMPREF9509_RS09735 or WP_002363992.1 or WP_002367445.1) or (HMPREF9509_RS14535 or WP_002367445.1 or WP_002363992.1 or HMPREF9509_RS09735)
   Rhea 25293; KEGG R00754; MetaNetX MNXR95725

19. Aldehyde Dehydrogenase (Acetaldehyde, NAD), EC 1.2.1.3, 1.2.1.5
   Acetaldehyde + H2O + NAD+ -> Acetate + 2 H+ + NADH  (cytosol)
   Genes: WP_002357511.1 or WP_002361555.1
   Rhea 25297; KEGG R00710; MetaNetX MNXR95749

20. Acetyl Coenzyme A Synthetase, EC 6.2.1.1
   Acetate + ATP + CoA -> Acetyl-CoA + AMP + Diphosphate  (cytosol)
   Rhea 23179; KEGG R00235; MetaNetX MNXR95413

21. pyruvate dehydrogenase (dihydrolipoamide) reversible, EC 2.3.1.12
   S-Acetyldihydrolipoamide + CoA <-> Acetyl-CoA + dihydrolipoamide  (cytosol)
   Genes: HMPREF9509_RS11790
   MetaNetX MNXR55828

22. pyruvate dehydrogenase (dihydrolipoamide dehydrogenase), EC 1.8.1.4
   dihydrolipoamide + NAD+ -> H+ + lipoamide + NADH  (cytosol)
   Genes: HMPREF9509_RS14415 or WP_002355383.1 or HMPREF9509_RS11795 or HMPREF9509_RS08835
   MetaNetX MNXR55548

23. 6-phospho-beta-glucosidase, EC 3.2.1.86
   6-Phospho-beta-D-glucosyl-(1,4)-D-glucose + H2O -> D-Glucose 6-phosphate + D-glucose  (cytosol)
   Genes: (HMPREF9509_RS09405 or WP_002385409.1 or WP_002406589.1 or WP_002355183.1 or WP_002357694.1 or HMPREF9509_RS11235 or WP_002363974.1 or HMPREF9509_RS12070 or WP_002388378.1 or HMPREF9509_RS09400 or HMPREF9509_RS17165 or HMPREF9509_RS07150 or HMPREF9509_RS14670) or (WP_002363974.1 or WP_002357694.1 or HMPREF9509_RS11235 or WP_002355183.1 or WP_002406589.1 or WP_002385409.1 or HMPREF9509_RS09405 or HMPREF9509_RS14670 or HMPREF9509_RS17165 or HMPREF9509_RS07150 or WP_002388378.1 or HMPREF9509_RS12070 or HMPREF9509_RS09400)
   MetaNetX MNXR93692

24. aldose 1-epimerase (glucose), reversible, EC 5.1.3.3
   beta D-glucose <-> D-glucose  (cytosol)
   Genes: HMPREF9509_RS10005 or WP_002363997.1 or HMPREF9509_RS08680
   MetaNetX MNXR93728

25. Hexokinase (D-Glucose:ATP), EC 2.7.1.1, 2.7.1.2
   ATP + D-glucose -> ADP + D-Glucose 6-phosphate + H+  (cytosol)
   Genes: WP_002356333.1 or HMPREF9509_RS04245
   Rhea 17828; KEGG R00299; MetaNetX MNXR100612

26. Enolase, EC 4.2.1.11
   D-Glycerate 2-phosphate <-> H2O + Phosphoenolpyruvate  (cytosol)
   Genes: 749506.3.2800_3.peg
   Rhea 10167; KEGG R00658; MetaNetX MNXR97932

27. Pyruvate Kinase, EC 2.7.1.40
   ADP + H+ + Phosphoenolpyruvate -> ATP + Pyruvate  (cytosol)
   Genes: 749506.3.275_36.peg
   Rhea 18160; KEGG R00200; MetaNetX MNXR103371

28. L-Lactate Dehydrogenase, EC 1.1.1.27
   L-lactate + NAD+ <-> H+ + NADH + Pyruvate  (cytosol)
   Genes: (HMPREF9509_RS06230 or WP_002358635.1 or HMPREF9509_RS04885 or WP_025188289.1) or (HMPREF9509_RS04885 or WP_025188289.1 or HMPREF9509_RS06230 or WP_002358635.1)
   Rhea 23447; KEGG R00703; MetaNetX MNXR101040

29. Pyruvate,phosphate dikinase., EC 2.7.9.1
   ATP + phosphate + Pyruvate -> AMP + H+ + Phosphoenolpyruvate + Diphosphate  (cytosol)
   Genes: HMPREF9509_RS05370 or WP_002363418.1
   MetaNetX MNXR4389

30. fructose-1-phosphate kinase, EC 2.7.1.56
   ATP + D-Fructose 1-phosphate -> ADP + D-Fructose 1,6-bisphosphate + H+  (cytosol)
   Genes: ((HMPREF9509_RS19120 or WP_002355534.1 or WP_002363177.1 or HMPREF9509_RS19275) and (WP_002360117.1 or WP_002363040.1 or HMPREF9509_RS19275 or HMPREF9509_RS13715 or HMPREF9509_RS03935)) or (HMPREF9509_RS08675 or WP_002384756.1)
   MetaNetX MNXR2301

31. ATPD-glucose 6-phosphotransferase, EC 2.7.1.1
   ATP + beta D-glucose -> ADP + beta-D-glucose 6-phosphate + H+  (cytosol)
   Genes: WP_002356333.1 or HMPREF9509_RS04245
   MetaNetX MNXR5673

32. 3-Phospho-D-erythronate hydro-lyase
   3-Phospho-D-erythronate <-> H2O + Phosphoenol-4-deoxy-3-tetrulosonate  (cytosol)
   Genes: WP_002406230.1 or HMPREF9509_RS08320

33. Phosphofructokinase, EC 2.7.1.11
   ATP + D-Tagatose 6-phosphate -> ADP + H+ + D-Tagatose 1,6-biphosphate  (cytosol)
   Genes: ((HMPREF9509_RS19275 or WP_002355534.1 or WP_002363177.1 or HMPREF9509_RS19120) and (HMPREF9509_RS03935 or HMPREF9509_RS13715 or HMPREF9509_RS19275 or WP_002360117.1 or WP_002363040.1)) or HMPREF9509_RS05265 or HMPREF9509_RS19015 or (HMPREF9509_RS08675 or WP_002384756.1)
   MetaNetX MNXR4173

34. Phosphoglycerate Mutase, EC 5.4.2.1, 5.4.2.11, 5.4.2.12
   D-Glycerate 2-phosphate <-> 3-Phospho-D-glycerate  (cytosol)
   Genes: 749506.3.1807_33.peg or 749506.3.2469_33.peg
   Rhea 15904; KEGG R01518; MetaNetX MNXR102547

35. D-Glyceraldehyde:NAD+ Oxidoreductase Ec:1.2.1.3
   D-Glyceraldehyde + H2O + NAD+ <-> D-glycerate + 2 H+ + NADH  (cytosol)
   Genes: WP_002361555.1 or WP_002357511.1
   MetaNetX MNXR2740